Pathway: Microbial metabolism in diverse environments - Stenotrophomonas sp. MYb57 (part 1 of 2)
KEGG pathway stem01120
Organism: Stenotrophomonas sp. MYb57 (Prokaryotes > Bacteria > other Gammaproteobacteria > Stenotrophomonas)
Genes are placed on KEGG's reference pathway by orthology. The organism may not use every step.
Class: Pathway map

## Pentose phosphate pathway (Pentose phosphate cycle) (module M00004, complete in this genome)
(1) beta-D-Glucose 6-phosphate <=> D-Glucono-1,5-lactone 6-phosphate. beta-D-Glucose 6-phosphate + NADP+ <=> D-Glucono-1,5-lactone 6-phosphate + NADPH + H+ (R02736, EC 1.1.1.363, 1.1.1.49). Catalysed by glucose-6-phosphate 1-dehydrogenase: zwf (CLM74_08645). Alternatively: beta-D-Glucose 6-phosphate + NAD+ <=> D-Glucono-1,5-lactone 6-phosphate + NADH + H+ (R10907, EC 1.1.1.363). Catalysed by glucose-6-phosphate 1-dehydrogenase: zwf.
(2) D-Glucono-1,5-lactone 6-phosphate <=> 6-Phospho-D-gluconate. D-Glucono-1,5-lactone 6-phosphate + H2O <=> 6-Phospho-D-gluconate (R02035, EC 3.1.1.31). Catalysed by 6-phosphogluconolactonase: pgl (CLM74_08635).
(3) 6-Phospho-D-gluconate <=> D-Ribulose 5-phosphate. 6-Phospho-D-gluconate + NADP+ <=> D-Ribulose 5-phosphate + CO2 + NADPH + H+ (R01528, EC 1.1.1.44). Catalysed by 6-phosphogluconate dehydrogenase: gnd (CLM74_18080). Alternatively: 6-Phospho-D-gluconate + NAD+ <=> D-Ribulose 5-phosphate + CO2 + NADH + H+ (R10221, EC 1.1.1.343). Catalysed by 6-phosphogluconate dehydrogenase: gnd.
(4) D-Ribulose 5-phosphate <=> D-Xylulose 5-phosphate (R01529, EC 5.1.3.1). Catalysed by ribulose-phosphate 3-epimerase: CLM74_19545.
(5) From the product of step 3: D-Ribulose 5-phosphate <=> D-Ribose 5-phosphate. D-Ribose 5-phosphate <=> D-Ribulose 5-phosphate (R01056, EC 5.3.1.6). Catalysed by ribose 5-phosphate isomerase A: CLM74_17310.
(6) D-Ribose 5-phosphate + D-Xylulose 5-phosphate <=> Sedoheptulose 7-phosphate + D-Glyceraldehyde 3-phosphate. Sedoheptulose 7-phosphate + D-Glyceraldehyde 3-phosphate <=> D-Ribose 5-phosphate + D-Xylulose 5-phosphate (R01641, EC 2.2.1.1). Catalysed by transketolase: tkt (CLM74_17075).
(7) Sedoheptulose 7-phosphate + D-Glyceraldehyde 3-phosphate <=> D-Erythrose 4-phosphate + D-Fructose 6-phosphate (R08575, EC 2.2.1.2). Catalysed by transaldolase: CLM74_03720.
(8) D-Erythrose 4-phosphate + D-Xylulose 5-phosphate <=> D-Fructose 6-phosphate + D-Glyceraldehyde 3-phosphate. D-Fructose 6-phosphate + D-Glyceraldehyde 3-phosphate <=> D-Erythrose 4-phosphate + D-Xylulose 5-phosphate (R01067, EC 2.2.1.1). Catalysed by transketolase: tkt.
(9) D-Fructose 6-phosphate <=> alpha-D-Glucose 6-phosphate. alpha-D-Glucose 6-phosphate <=> D-Fructose 6-phosphate (R13199, EC 5.3.1.9). Catalysed by glucose-6-phosphate isomerase: CLM74_08590.
(10) alpha-D-Glucose 6-phosphate <=> beta-D-Glucose 6-phosphate (R02739, EC 5.1.3.15, 5.3.1.9). Catalysed by glucose-6-phosphate 1-epimerase: CLM74_21050; glucose-6-phosphate isomerase: CLM74_08590.

## Methylcitrate cycle (module M00982, complete in this genome)
(1) Oxaloacetate + Propanoyl-CoA <=> 2-Methylcitrate. 2-Methylcitrate + CoA <=> Propanoyl-CoA + Oxaloacetate + H2O (R00931, EC 2.3.3.5). Catalysed by 2-methylcitrate synthase: CLM74_16070.
(2) 2-Methylcitrate <=> 2-Methyl-trans-aconitate. 2-Methylcitrate <=> 2-Methyl-trans-aconitate + H2O (R11263, EC 4.2.1.117). Catalysed by 2-methylcitrate dehydratase (2-methyl-trans-aconitate forming): acnD (CLM74_16065).
(3) 2-Methyl-trans-aconitate <=> (Z)-But-2-ene-1,2,3-tricarboxylate (R11264, EC 5.3.3.-). Catalysed by 2-methylaconitate isomerase: prpF (CLM74_16055).
- Alternative to steps 2-3: 2-Methylcitrate <=> (Z)-But-2-ene-1,2,3-tricarboxylate. 2-Methylcitrate <=> (Z)-But-2-ene-1,2,3-tricarboxylate + H2O (R04424, EC 4.2.1.79). Catalysed by 2-methylcitrate dehydratase: prpD (CLM74_16050).
(4) (Z)-But-2-ene-1,2,3-tricarboxylate <=> (2S,3R)-3-Hydroxybutane-1,2,3-tricarboxylate. (2S,3R)-3-Hydroxybutane-1,2,3-tricarboxylate <=> (Z)-But-2-ene-1,2,3-tricarboxylate + H2O (R04425, EC 4.2.1.99). Catalysed by aconitate hydratase 2 / 2-methylisocitrate dehydratase: acnB (CLM74_10300); aconitate hydratase A / 2-methylisocitrate dehydratase: acnA (CLM74_10280).
(5) (2S,3R)-3-Hydroxybutane-1,2,3-tricarboxylate <=> Succinate. (2S,3R)-3-Hydroxybutane-1,2,3-tricarboxylate <=> Pyruvate + Succinate (R00409, EC 4.1.3.30). Catalysed by isocitrate/methylisocitrate lyase: CLM74_01020; methylisocitrate lyase: CLM74_16075.
(6) Succinate <=> Fumarate. Quinone + Succinate <=> Hydroquinone + Fumarate (R02164, EC 1.3.5.1). Catalysed by succinate dehydrogenase flavoprotein subunit: CLM74_08675; succinate dehydrogenase iron-sulfur subunit: CLM74_08680; succinate dehydrogenase cytochrome b subunit: sdhC (CLM74_08665); succinate dehydrogenase membrane anchor subunit: sdhD (CLM74_08670).
(7) Fumarate <=> (S)-Malate. (S)-Malate <=> Fumarate + H2O (R01082, EC 4.2.1.2). Catalysed by fumarate hydratase, class I: CLM74_14095; fumarate hydratase, class II: aspA (CLM74_13950).
(8) (S)-Malate <=> Oxaloacetate. (S)-Malate + NAD+ <=> Oxaloacetate + NADH + H+ (R00342, EC 1.1.1.37). Catalysed by malate dehydrogenase: CLM74_04235. Alternatively: (S)-Malate + Quinone <=> Oxaloacetate + Hydroquinone (R00361, EC 1.1.5.4). Catalysed by malate dehydrogenase (quinone): mqo (CLM74_05770).

## Entner-Doudoroff pathway, glucose-6P => glyceraldehyde-3P + pyruvate (module M00008, complete in this genome)
(1) beta-D-Glucose 6-phosphate <=> D-Glucono-1,5-lactone 6-phosphate. Reaction R02736 (zwf), as in step 1 of module M00004.
(2) D-Glucono-1,5-lactone 6-phosphate <=> 6-Phospho-D-gluconate. Reaction R02035 (pgl), as in step 2 of module M00004.
(3) 6-Phospho-D-gluconate <=> 2-Dehydro-3-deoxy-6-phospho-D-gluconate. 6-Phospho-D-gluconate <=> 2-Dehydro-3-deoxy-6-phospho-D-gluconate + H2O (R02036, EC 4.2.1.12). Catalysed by phosphogluconate dehydratase: CLM74_08630.
(4) 2-Dehydro-3-deoxy-6-phospho-D-gluconate <=> D-Glyceraldehyde 3-phosphate + Pyruvate (R05605, EC 4.1.2.14). Catalysed by 2-dehydro-3-deoxyphosphogluconate aldolase / (4S)-4-hydroxy-2-oxoglutarate aldolase: CLM74_00155, CLM74_08625.

## Reductive pentose phosphate cycle (Calvin cycle) (module M00165, partly present)
(1) CO2 + D-Ribulose 1,5-bisphosphate <=> 3-Phospho-D-glycerate. Reaction R00024. No gene is listed for this step.
(2) 3-Phospho-D-glycerate <=> 3-Phospho-D-glyceroyl phosphate. ATP + 3-Phospho-D-glycerate <=> ADP + 3-Phospho-D-glyceroyl phosphate (R01512, EC 2.7.2.3). Catalysed by phosphoglycerate kinase: pgk (CLM74_17010).
(3) 3-Phospho-D-glyceroyl phosphate <=> D-Glyceraldehyde 3-phosphate. D-Glyceraldehyde 3-phosphate + Orthophosphate + NAD+ <=> 3-Phospho-D-glyceroyl phosphate + NADH + H+ (R01061, EC 1.2.1.12). Catalysed by glyceraldehyde 3-phosphate dehydrogenase (phosphorylating): gap (CLM74_17025).
(4) D-Glyceraldehyde 3-phosphate <=> Glycerone phosphate (R01015, EC 5.3.1.1). Catalysed by triosephosphate isomerase (TIM): CLM74_15020.
(5) D-Glyceraldehyde 3-phosphate + Glycerone phosphate <=> D-Fructose 1,6-bisphosphate. D-Fructose 1,6-bisphosphate <=> Glycerone phosphate + D-Glyceraldehyde 3-phosphate (R01068, EC 4.1.2.13). Catalysed by fructose-bisphosphate aldolase, class I: CLM74_16995.
(6) D-Fructose 1,6-bisphosphate <=> D-Fructose 6-phosphate. D-Fructose 1,6-bisphosphate + H2O <=> D-Fructose 6-phosphate + Orthophosphate (R00762, EC 3.1.3.11). Catalysed by fructose-1,6-bisphosphatase I: CLM74_00100.
(7) D-Fructose 6-phosphate + D-Glyceraldehyde 3-phosphate <=> D-Erythrose 4-phosphate + D-Xylulose 5-phosphate. Reaction R01067 (tkt), as in step 8 of module M00004.
(8) D-Erythrose 4-phosphate + Glycerone phosphate <=> Sedoheptulose 1,7-bisphosphate. Sedoheptulose 1,7-bisphosphate <=> Glycerone phosphate + D-Erythrose 4-phosphate (R01829, EC 4.1.2.13). Catalysed by fructose-bisphosphate aldolase, class I: CLM74_16995.
(9) From the product of step 7: D-Erythrose 4-phosphate + D-Fructose 6-phosphate <=> Sedoheptulose 7-phosphate + D-Glyceraldehyde 3-phosphate. Reaction R08575 (CLM74_03720), as in step 7 of module M00004.
(10) From the product of step 8: Sedoheptulose 1,7-bisphosphate <=> Sedoheptulose 7-phosphate. Reaction R01845. No gene is listed for this step.
(11) Sedoheptulose 7-phosphate + D-Glyceraldehyde 3-phosphate <=> D-Ribose 5-phosphate + D-Xylulose 5-phosphate. Reaction R01641 (tkt), as in step 6 of module M00004.
(12) D-Ribose 5-phosphate <=> D-Ribulose 5-phosphate. Reaction R01056 (CLM74_17310), as in step 5 of module M00004.
(13) From the product of step 11: D-Xylulose 5-phosphate <=> D-Ribulose 5-phosphate. Reaction R01529 (CLM74_19545), as in step 4 of module M00004.
(14) D-Ribulose 5-phosphate <=> D-Ribulose 1,5-bisphosphate. Reaction R01523. No gene is listed for this step.

## Reductive citrate cycle (Arnon-Buchanan cycle) (module M00173, partly present)
(1) Acetyl-CoA <=> Pyruvate. Reaction R01196 or R10866. No gene is listed for this step.
(2) Pyruvate <=> Phosphoenolpyruvate. ATP + Pyruvate + H2O <=> AMP + Phosphoenolpyruvate + Orthophosphate (R00199, EC 2.7.9.2). Catalysed by pyruvate, water dikinase: CLM74_13195.
(3) Phosphoenolpyruvate <=> Oxaloacetate. Orthophosphate + Oxaloacetate <=> H2O + Phosphoenolpyruvate + CO2 (R00345, EC 4.1.1.31). Catalysed by phosphoenolpyruvate carboxylase: CLM74_03470.
(4) Oxaloacetate <=> (S)-Malate. Reaction R00342 (CLM74_04235), as in step 8 of module M00982.
(5) (S)-Malate <=> Fumarate. Reaction R01082 (CLM74_14095, aspA), as in step 7 of module M00982.
(6) Fumarate <=> Succinate. Reaction R02164 (CLM74_08675, CLM74_08680, sdhC, sdhD), as in step 6 of module M00982.
(7) Succinate <=> Succinyl-CoA. ATP + Succinate + CoA <=> ADP + Orthophosphate + Succinyl-CoA (R00405, EC 6.2.1.5). Catalysed by succinyl-CoA synthetase alpha subunit: CLM74_16790; succinyl-CoA synthetase beta subunit: CLM74_16795.
(8) Succinyl-CoA <=> 2-Oxoglutarate. Reaction R01197. No gene is listed for this step.
(9) 2-Oxoglutarate <=> Isocitrate. Isocitrate + NADP+ <=> 2-Oxoglutarate + CO2 + NADPH + H+ (R00267, EC 1.1.1.42). Catalysed by isocitrate dehydrogenase: CLM74_19310.
(10) Isocitrate <=> cis-Aconitate. Isocitrate <=> cis-Aconitate + H2O (R01900, EC 4.2.1.3). Catalysed by aconitate hydratase: acnA; aconitate hydratase 2 / 2-methylisocitrate dehydratase: acnB.
(11) cis-Aconitate <=> Citrate. Citrate <=> cis-Aconitate + H2O (R01325, EC 4.2.1.3). Catalysed by aconitate hydratase: acnA; aconitate hydratase 2 / 2-methylisocitrate dehydratase: acnB.
(12) Citrate <=> (3S)-Citryl-CoA. Reaction R01322. No gene is listed for this step.
(13) (3S)-Citryl-CoA <=> Oxaloacetate + Acetyl-CoA. Reaction R00354. No gene is listed for this step.

## Xylene degradation, xylene => methylbenzoate (module M00537, partly present)
(1) p-Xylene <=> 4-Methylbenzyl alcohol. Reaction R05288. No gene is listed for this step.
(2) 4-Methylbenzyl alcohol <=> p-Tolualdehyde. 4-Methylbenzyl alcohol + NAD+ <=> p-Tolualdehyde + NADH + H+ (R05282, EC 1.1.1.90). Catalysed by aryl-alcohol dehydrogenase: CLM74_18330.
(3) p-Tolualdehyde <=> Toluate. p-Tolualdehyde + NADP+ + H2O <=> Toluate + NADPH + H+ (R05289, EC 1.2.1.28). Catalysed by benzaldehyde dehydrogenase (NAD): CLM74_18335.
(4) New starting compound: o-Xylene <=> 2-Methylbenzyl alcohol. Reaction R05442. No gene is listed for this step.
(5) 2-Methylbenzyl alcohol <=> 2-Methylbenzaldehyde. 2-Methylbenzyl alcohol + NAD+ <=> 2-Methylbenzaldehyde + NADH + H+ (R05348, EC 1.1.1.90). Catalysed by aryl-alcohol dehydrogenase: CLM74_18330.
(6) 2-Methylbenzaldehyde <=> o-Toluate. 2-Methylbenzaldehyde + NADP+ + H2O <=> o-Toluate + NADPH + H+ (R05663, EC 1.2.1.28). Catalysed by benzaldehyde dehydrogenase (NAD): CLM74_18335.
(7) New starting compound: m-Xylene <=> 3-Methylbenzyl alcohol. Reaction R05443. No gene is listed for this step.
(8) 3-Methylbenzyl alcohol <=> 3-Methylbenzaldehyde. 3-Methylbenzyl alcohol + NAD+ <=> 3-Methylbenzaldehyde + NADH + H+ (R05347, EC 1.1.1.90). Catalysed by aryl-alcohol dehydrogenase: CLM74_18330.
(9) 3-Methylbenzaldehyde <=> m-Methylbenzoate. 3-Methylbenzaldehyde + NADP+ + H2O <=> m-Methylbenzoate + NADPH + H+ (R05664, EC 1.2.1.28). Catalysed by benzaldehyde dehydrogenase (NAD): CLM74_18335.

## Toluene degradation, toluene => benzoate (module M00538, partly present)
(1) Toluene <=> Benzyl alcohol. Reaction R02550. No gene is listed for this step.
(2) Benzyl alcohol <=> Benzaldehyde. Benzyl alcohol + NAD+ <=> Benzaldehyde + NADH + H+ (R01763, EC 1.1.1.90). Catalysed by aryl-alcohol dehydrogenase: CLM74_18330.
(3) Benzaldehyde <=> Benzoate. Benzaldehyde + NAD+ + H2O <=> Benzoate + NADH + H+ (R01419, EC 1.2.1.28). Catalysed by benzaldehyde dehydrogenase (NAD): CLM74_18335.

## Dissimilatory nitrate reduction, nitrate => ammonia (module M00530, partly present)
(1) Nitrate <=> Nitrite. Nitrite + Acceptor + H2O <=> Nitrate + Reduced acceptor (R00798, EC 1.7.99.-). Catalysed by nitrate reductase / nitrite oxidoreductase, alpha subunit: CLM74_12210; nitrate reductase / nitrite oxidoreductase, beta subunit: narH (CLM74_12205); nitrate reductase gamma subunit: narI (CLM74_12195). Alternatively: Nitrate + Hydroquinone <=> Nitrite + Quinone + H2O (R09497, EC 1.7.5.1). Catalysed by nitrate reductase / nitrite oxidoreductase, alpha subunit: CLM74_12210; nitrate reductase / nitrite oxidoreductase, beta subunit: narH; nitrate reductase gamma subunit: narI.
(2) Nitrite <=> Ammonia. Reaction R00787 or R05712. No gene is listed for this step.

## Further reactions
- Acetyl-CoA <=> Malonyl-CoA. ATP + Acetyl-CoA + HCO3- <=> ADP + Orthophosphate + Malonyl-CoA (R00742, EC 6.4.1.2). Catalysed by acetyl-CoA carboxylase, biotin carboxylase subunit: accC (CLM74_19140); acetyl-CoA carboxylase carboxyl transferase subunit alpha: CLM74_07155; acetyl-CoA carboxylase carboxyl transferase subunit beta: CLM74_15055; acetyl-CoA carboxylase biotin carboxyl carrier protein: accB (CLM74_19135).
- 3-Hydroxypropionyl-CoA <=> Propenoyl-CoA. 3-Hydroxypropionyl-CoA <=> Propenoyl-CoA + H2O (R03045, EC 4.2.1.17). Catalysed by 3-hydroxyacyl-CoA dehydrogenase / enoyl-CoA hydratase / 3-hydroxybutyryl-CoA epimerase: CLM74_15825.
- Propenoyl-CoA <=> Propanoyl-CoA. Propanoyl-CoA + NADP+ <=> Propenoyl-CoA + NADPH + H+ (R00919, EC 1.3.1.-). Catalysed by acrylyl-CoA reductase (NADPH): CLM74_16015.
- Crotonoyl-CoA <=> (S)-3-Hydroxybutanoyl-CoA. (S)-3-Hydroxybutanoyl-CoA <=> Crotonoyl-CoA + H2O (R03026, EC 4.2.1.17). Catalysed by 3-hydroxyacyl-CoA dehydrogenase / enoyl-CoA hydratase / 3-hydroxybutyryl-CoA epimerase: CLM74_15825.
- (S)-3-Hydroxybutanoyl-CoA <=> Acetoacetyl-CoA. (S)-3-Hydroxybutanoyl-CoA + NAD+ <=> Acetoacetyl-CoA + NADH + H+ (R01975, EC 1.1.1.35). Catalysed by 3-hydroxyacyl-CoA dehydrogenase / enoyl-CoA hydratase / 3-hydroxybutyryl-CoA epimerase: CLM74_15825; 3-hydroxyacyl-CoA dehydrogenase: CLM74_09320.
- Acetoacetyl-CoA <=> Acetyl-CoA. 2 Acetyl-CoA <=> CoA + Acetoacetyl-CoA (R00238, EC 2.3.1.16, 2.3.1.9). Catalysed by acetyl-CoA C-acetyltransferase: CLM74_00680, CLM74_15685; acetyl-CoA acyltransferase: CLM74_09315.
- 2-Hydroxy-2,4-pentadienoate <=> 4-Hydroxy-2-oxopentanoate. 2-Hydroxy-2,4-pentadienoate + H2O <=> 4-Hydroxy-2-oxopentanoate (R02601, EC 4.2.1.80). Catalysed by 2-keto-4-pentenoate hydratase: CLM74_00190.
- Acetoacetyl-CoA <=> (R)-3-Hydroxybutanoyl-CoA. (R)-3-Hydroxybutanoyl-CoA + NADP+ <=> Acetoacetyl-CoA + NADPH + H+ (R01977, EC 1.1.1.36). Catalysed by acetoacetyl-CoA reductase: CLM74_14575, CLM74_17705.
- Oxaloacetate + Acetyl-CoA <=> Citrate. Citrate + CoA <=> Acetyl-CoA + H2O + Oxaloacetate (R00351, EC 2.3.3.1, 2.3.3.5). Catalysed by citrate synthase: gltA (CLM74_17195); 2-methylcitrate synthase: CLM74_16070.
- Isocitrate <=> Oxalosuccinate. Isocitrate + NADP+ <=> Oxalosuccinate + NADPH + H+ (R01899, EC 1.1.1.42). Catalysed by isocitrate dehydrogenase: CLM74_19310.
- Oxalosuccinate <=> 2-Oxoglutarate. Oxalosuccinate <=> 2-Oxoglutarate + CO2 (R00268, EC 1.1.1.42). Catalysed by isocitrate dehydrogenase: CLM74_19310.
- 2-Oxoglutarate <=> L-Glutamate. L-Glutamate + NADP+ + H2O <=> 2-Oxoglutarate + Ammonia + NADPH + H+ (R00248, EC 1.4.1.13). Catalysed by glutamate synthase (NADPH) large chain: CLM74_00410; glutamate synthase (NADPH) small chain: CLM74_00405.
- 5-Aminopentanoate <=> 5-Oxopentanoate. 5-Aminopentanoate + 2-Oxoglutarate <=> 5-Oxopentanoate + L-Glutamate (R02274, EC 2.6.1.48). Catalysed by 4-aminobutyrate aminotransferase / (S)-3-amino-2-methylpropionate transaminase / 5-aminovalerate transaminase: CLM74_06805.
- 5-Oxopentanoate <=> Glutarate. 5-Oxopentanoate + NAD+ + H2O <=> Glutarate + NADH + H+ (R02401, EC 1.2.1.20). Catalysed by succinate-semialdehyde dehydrogenase / glutarate-semialdehyde dehydrogenase: CLM74_07650.
- Glutaryl-CoA <=> Crotonoyl-CoA. Glutaryl-CoA + Electron-transferring flavoprotein <=> Crotonoyl-CoA + Reduced electron-transferring flavoprotein + CO2 (R02488, EC 1.3.8.6). Catalysed by glutaryl-CoA dehydrogenase: CLM74_00885.
- L-Lysine <=> D-Lysine (R00460, EC 5.1.1.10). Catalysed by amino-acid racemase: CLM74_14780.
- L-2-Aminoadipate 6-semialdehyde <=> L-2-Aminoadipate (R13037). Catalysed by L-aminoadipate-semialdehyde dehydrogenase: CLM74_09735.
- 2-Oxoadipate <=> (R)-2-Hydroxyglutarate. 2-Oxoadipate + Oxygen <=> (R)-2-Hydroxyglutarate + CO2 (R13011, EC 1.13.11.93). Catalysed by 2-oxoadipate dioxygenase/decarboxylase: CLM74_01935.
- Glycine <=> L-Serine. 5,10-Methylenetetrahydrofolate + Glycine + H2O <=> Tetrahydrofolate + L-Serine (R00945, EC 2.1.2.1). Catalysed by glycine hydroxymethyltransferase: glyA (CLM74_03120).
- Hydroxypyruvate <=> D-Glycerate. D-Glycerate + NAD+ <=> Hydroxypyruvate + NADH + H+ (R01388, EC 1.1.1.81). Catalysed by glyoxylate/hydroxypyruvate/2-ketogluconate reductase: CLM74_15135.
- 2-Phospho-D-glycerate <=> Phosphoenolpyruvate. 2-Phospho-D-glycerate <=> Phosphoenolpyruvate + H2O (R00658, EC 4.2.1.11). Catalysed by enolase 1/2/3: CLM74_08265.
- trans-Cinnamate <=> cis-3-(3-Carboxyethenyl)-3,5-cyclohexadiene-1,2-diol. trans-Cinnamate + Oxygen + NADH + H+ <=> cis-3-(3-Carboxyethenyl)-3,5-cyclohexadiene-1,2-diol + NAD+ (R06783, EC 1.14.12.19). Catalysed by 3-phenylpropionate/trans-cinnamate dioxygenase ferredoxin component: CLM74_05315.
- 5-Carboxy-2-pentenoyl-CoA <=> (3S)-3-Hydroxyadipyl-CoA. 5-Carboxy-2-pentenoyl-CoA + H2O <=> (3S)-3-Hydroxyadipyl-CoA (R06942, EC 4.2.1.17). Catalysed by 3-hydroxyacyl-CoA dehydrogenase / enoyl-CoA hydratase / 3-hydroxybutyryl-CoA epimerase: CLM74_15825.
- (3S)-3-Hydroxyadipyl-CoA <=> 3-Oxoadipyl-CoA. (3S)-3-Hydroxyadipyl-CoA + NAD+ <=> 3-Oxoadipyl-CoA + NADH + H+ (R06941, EC 1.1.1.35). Catalysed by 3-hydroxyacyl-CoA dehydrogenase / enoyl-CoA hydratase / 3-hydroxybutyryl-CoA epimerase: CLM74_15825.
- 3-Oxoadipyl-CoA <=> Succinyl-CoA. Succinyl-CoA + Acetyl-CoA <=> CoA + 3-Oxoadipyl-CoA (R00829, EC 2.3.1.16, 2.3.1.174). Catalysed by acetyl-CoA acyltransferase: CLM74_09315; 3-oxoadipyl-CoA thiolase: pcaF (CLM74_09150).
- Acetate <=> Acetyl-CoA. ATP + Acetate + CoA <=> AMP + Diphosphate + Acetyl-CoA (R00235, EC 6.2.1.1). Catalysed by acetyl-CoA synthetase: CLM74_20030, acs (CLM74_20895).
- 10-Formyltetrahydrofolate <=> 5,10-Methenyltetrahydrofolate. 5,10-Methenyltetrahydrofolate + H2O <=> 10-Formyltetrahydrofolate + H+ (R01655, EC 3.5.4.9). Catalysed by methylenetetrahydrofolate dehydrogenase (NADP+) / methenyltetrahydrofolate cyclohydrolase: CLM74_09380.
- 5,10-Methenyltetrahydrofolate <=> 5,10-Methylenetetrahydrofolate. 5,10-Methylenetetrahydrofolate + NADP+ <=> 5,10-Methenyltetrahydrofolate + NADPH (R01220, EC 1.5.1.5). Catalysed by methylenetetrahydrofolate dehydrogenase (NADP+) / methenyltetrahydrofolate cyclohydrolase: CLM74_09380.
- 5,10-Methylenetetrahydrofolate <=> 5-Methyltetrahydrofolate. 5-Methyltetrahydrofolate + NAD+ <=> 5,10-Methylenetetrahydrofolate + NADH + H+ (R07168, EC 1.5.1.54). Catalysed by methylenetetrahydrofolate reductase (NADH): metF (CLM74_03415), CLM74_11305.
- (2R)-3-Sulfolactate <=> 3-Sulfopyruvate. (2R)-3-Sulfolactate + NAD+ <=> 3-Sulfopyruvate + NADH + H+ (R07136, EC 1.1.1.37). Catalysed by malate dehydrogenase: CLM74_04235.
- L-Aspartate <=> 4-Phospho-L-aspartate. ATP + L-Aspartate <=> ADP + 4-Phospho-L-aspartate (R00480, EC 2.7.2.4). Catalysed by bifunctional aspartokinase / homoserine dehydrogenase 1: CLM74_09850; bifunctional diaminopimelate decarboxylase / aspartate kinase: lysA (CLM74_05410).
- 4-Phospho-L-aspartate <=> L-Aspartate 4-semialdehyde. L-Aspartate 4-semialdehyde + Orthophosphate + NADP+ <=> 4-Phospho-L-aspartate + NADPH + H+ (R02291, EC 1.2.1.11). Catalysed by aspartate-semialdehyde dehydrogenase: CLM74_15130.
- 2-Dehydro-3-deoxy-D-gluconate <=> 2-Dehydro-3-deoxy-6-phospho-D-gluconate. ATP + 2-Dehydro-3-deoxy-D-gluconate <=> ADP + 2-Dehydro-3-deoxy-6-phospho-D-gluconate (R01541, EC 2.7.1.45). Catalysed by 2-dehydro-3-deoxygluconokinase: CLM74_00160.
- 3-Oxopropanoate <=> Acetyl-CoA. 3-Oxopropanoate + CoA + NAD+ <=> Acetyl-CoA + CO2 + NADH + H+ (R00705, EC 1.2.1.18, 1.2.1.27). Catalysed by malonate-semialdehyde dehydrogenase (acetylating) / methylmalonate-semialdehyde dehydrogenase: mmsA (CLM74_01175).
- 3-Oxopropanoate <=> Acetyl-CoA. 3-Oxopropanoate + CoA + NADP+ <=> Acetyl-CoA + CO2 + NADPH + H+ (R00706, EC 1.2.1.18). Catalysed by malonate-semialdehyde dehydrogenase (acetylating) / methylmalonate-semialdehyde dehydrogenase: mmsA.
- D-Fructose 6-phosphate <=> D-Fructose 1,6-bisphosphate. ATP + D-Fructose 6-phosphate <=> ADP + D-Fructose 1,6-bisphosphate (R00756, EC 2.7.1.11). Catalysed by ATP-dependent phosphofructokinase / diphosphate-dependent phosphofructokinase: CLM74_17400.
- (S)-Malate <=> Pyruvate + CO2. (S)-Malate + NADP+ <=> Pyruvate + CO2 + NADPH + H+ (R00216, EC 1.1.1.40). Catalysed by malate dehydrogenase (oxaloacetate-decarboxylating)(NADP+): CLM74_17650.
- Sulfite <=> Hydrogen sulfide. Hydrogen sulfide + 3 NADP+ + 3 H2O <=> Sulfite + 3 NADPH + 3 H+ (R00858, EC 1.8.1.2). Catalysed by sulfite reductase (NADPH) flavoprotein alpha-component: CLM74_05260, CLM74_12155, CLM74_19055.
- 2-Oxo-2,3-dihydrofuran-5-acetate <=> 3-Oxoadipate. 2-Oxo-2,3-dihydrofuran-5-acetate + H2O <=> 3-Oxoadipate (R02991, EC 3.1.1.24). Catalysed by 3-oxoadipate enol-lactonase: pcaD (CLM74_09170).
- 3-(Methylthio)propanoyl-CoA <=> 3-(Methylthio)acryloyl-CoA. 3-(Methylthio)propanoyl-CoA + Acceptor <=> 3-(Methylthio)acryloyl-CoA + Reduced acceptor (R11130, EC 1.3.99.41). Catalysed by 3-(methylsulfanyl)propanoyl-CoA dehydrogenase: CLM74_14705.
- Thiosulfate <=> Tetrathionate. 2 Thiosulfate + 2 Ferricytochrome c <=> Tetrathionate + 2 Ferrocytochrome c (R00029, EC 1.8.2.2). Catalysed by thiosulfate dehydrogenase: CLM74_08445.
- Acetaldehyde <=> Acetate. Acetaldehyde + NAD+ + H2O <=> Acetate + NADH + H+ (R00710, EC 1.2.1.3). Catalysed by aldehyde dehydrogenase (NAD+): CLM74_06565.
- Acetaldehyde <=> Acetate. Acetaldehyde + NADP+ + H2O <=> Acetate + NADPH + H+ (R00711, EC 1.2.1.-). Catalysed by aldehyde dehydrogenase: CLM74_00145.
- Glycolate <=> Glyoxylate. Glycolate + NADP+ <=> Glyoxylate + NADPH + H+ (R00465, EC 1.1.1.79). Catalysed by glyoxylate/hydroxypyruvate/2-ketogluconate reductase: CLM74_15135.
- Succinate <=> Succinyl-CoA. Succinyl-CoA + Acetate <=> Acetyl-CoA + Succinate (R10343, EC 2.8.3.18). Catalysed by succinyl-CoA:acetate CoA-transferase: CLM74_01940.
- Fumarate + Acetoacetate <=> 4-Fumarylacetoacetate. Acetoacetate + Fumarate <=> 4-Fumarylacetoacetate + H2O (R01364, EC 3.7.1.2). Catalysed by fumarylacetoacetate (FAA) hydrolase: CLM74_02595.
- (S)-Malate <=> Glyoxylate. (S)-Malate + CoA <=> Acetyl-CoA + H2O + Glyoxylate (R00472, EC 2.3.3.9). Catalysed by malate synthase: CLM74_01015.
- Pyruvate <=> Phosphoenolpyruvate. ATP + Pyruvate <=> ADP + Phosphoenolpyruvate (R00200, EC 2.7.1.40). Catalysed by pyruvate kinase: pyk (CLM74_17000).
- Pyruvate <=> Acetyl-CoA. Pyruvate + CoA + NAD+ <=> Acetyl-CoA + CO2 + NADH + H+ (R00209, EC 1.2.1.104). Catalysed by pyruvate dehydrogenase E1 component: aceE (CLM74_02010), aceE (CLM74_08410); dihydrolipoyl dehydrogenase: lpdA (CLM74_13980), lpdA (CLM74_18485); pyruvate dehydrogenase E2 component (dihydrolipoyllysine-residue acetyltransferase): aceF (CLM74_18490).
